Pathway: Metabolic pathways - Pseudocitrobacter corydidari (part 1 of 11)
KEGG pathway psgc01100
Organism: Pseudocitrobacter corydidari (Prokaryotes > Bacteria > Enterobacteria > Pseudocitrobacter)
Derived from the reference map by orthology, which does not show that the pathway is active here.
Class: Pathway map

Fatty acid biosynthesis, elongation (module M00083, complete in this genome)
1) Acetyl-[acyl-carrier protein] + Malonyl-[acyl-carrier protein] <=> Acetoacetyl-[acp]. Acetyl-[acyl-carrier protein] + Malonyl-[acyl-carrier protein] <=> Acetoacetyl-[acp] + CO2 + Acyl-carrier protein (R04355, EC 2.3.1.179, 2.3.1.41). Catalysed by 3-oxoacyl-[acyl-carrier-protein] synthase I: fabB (G163CM_03180), G163CM_44750; 3-oxoacyl-[acyl-carrier-protein] synthase II: fabF_1 (G163CM_16260), fabF_2 (G163CM_44720).
2) Acetoacetyl-[acp] <=> (3R)-3-Hydroxybutanoyl-[acyl-carrier protein]. (3R)-3-Hydroxybutanoyl-[acyl-carrier protein] + NADP+ <=> Acetoacetyl-[acp] + NADPH + H+ (R04533, EC 1.1.1.100). Catalysed by 3-oxoacyl-[acyl-carrier protein] reductase: bacG (G163CM_02560), bdcA (G163CM_02680), fabG_1 (G163CM_02920), fabG_2 (G163CM_16280), fabG_3 (G163CM_25820), fabG_6 (G163CM_44730).
3) (3R)-3-Hydroxybutanoyl-[acyl-carrier protein] <=> But-2-enoyl-[acyl-carrier protein]. (3R)-3-Hydroxybutanoyl-[acyl-carrier protein] <=> But-2-enoyl-[acyl-carrier protein] + H2O (R04428, EC 4.2.1.59). Catalysed by 3-hydroxyacyl-[acyl-carrier protein] dehydratase / trans-2-decenoyl-[acyl-carrier protein] isomerase: fabA (G163CM_18420); 3-hydroxyacyl-[acyl-carrier-protein] dehydratase: fabZ (G163CM_27190).
4) But-2-enoyl-[acyl-carrier protein] <=> Butyryl-[acp]. Butyryl-[acp] + NAD+ <=> But-2-enoyl-[acyl-carrier protein] + NADH + H+ (R04429, EC 1.3.1.9). Catalysed by enoyl-[acyl-carrier protein] reductase I: fabI (G163CM_14510). Alternatively: Butyryl-[acp] + NADP+ <=> But-2-enoyl-[acyl-carrier protein] + NADPH + H+ (R04430, EC 1.3.1.10). Catalysed by enoyl-[acyl-carrier protein] reductase I: fabI.
5) Butyryl-[acp] + Malonyl-[acyl-carrier protein] <=> 3-Oxohexanoyl-[acp]. Butyryl-[acp] + Malonyl-[acyl-carrier protein] <=> 3-Oxohexanoyl-[acp] + CO2 + Acyl-carrier protein (R04952, EC 2.3.1.179, 2.3.1.41). Catalysed by 3-oxoacyl-[acyl-carrier-protein] synthase I: fabB, G163CM_44750; 3-oxoacyl-[acyl-carrier-protein] synthase II: fabF_1, fabF_2.
6) 3-Oxohexanoyl-[acp] <=> (3R)-3-Hydroxyhexanoyl-[acyl-carrier protein]. (3R)-3-Hydroxyhexanoyl-[acyl-carrier protein] + NADP+ <=> 3-Oxohexanoyl-[acp] + NADPH + H+ (R04953, EC 1.1.1.100). Catalysed by 3-oxoacyl-[acyl-carrier protein] reductase: bacG, bdcA, fabG_1, fabG_2, fabG_3, fabG_6.
7) (3R)-3-Hydroxyhexanoyl-[acyl-carrier protein] <=> trans-Hex-2-enoyl-[acp]. (3R)-3-Hydroxyhexanoyl-[acyl-carrier protein] <=> trans-Hex-2-enoyl-[acp] + H2O (R04954, EC 4.2.1.59). Catalysed by 3-hydroxyacyl-[acyl-carrier protein] dehydratase / trans-2-decenoyl-[acyl-carrier protein] isomerase: fabA; 3-hydroxyacyl-[acyl-carrier-protein] dehydratase: fabZ.
8) trans-Hex-2-enoyl-[acp] <=> Hexanoyl-[acp]. Hexanoyl-[acp] + NAD+ <=> trans-Hex-2-enoyl-[acp] + NADH + H+ (R04955, EC 1.3.1.9). Catalysed by enoyl-[acyl-carrier protein] reductase I: fabI. Alternatively: Hexanoyl-[acp] + NADP+ <=> trans-Hex-2-enoyl-[acp] + NADPH + H+ (R04956, EC 1.3.1.10). Catalysed by enoyl-[acyl-carrier protein] reductase I: fabI.
9) Hexanoyl-[acp] + Malonyl-[acyl-carrier protein] <=> 3-Oxooctanoyl-[acp]. Hexanoyl-[acp] + Malonyl-[acyl-carrier protein] <=> 3-Oxooctanoyl-[acp] + CO2 + Acyl-carrier protein (R04957, EC 2.3.1.179, 2.3.1.41). Catalysed by 3-oxoacyl-[acyl-carrier-protein] synthase I: fabB, G163CM_44750; 3-oxoacyl-[acyl-carrier-protein] synthase II: fabF_1, fabF_2.
10) 3-Oxooctanoyl-[acp] <=> (3R)-3-Hydroxyoctanoyl-[acyl-carrier protein]. (3R)-3-Hydroxyoctanoyl-[acyl-carrier protein] + NADP+ <=> 3-Oxooctanoyl-[acp] + NADPH + H+ (R04536, EC 1.1.1.100). Catalysed by 3-oxoacyl-[acyl-carrier protein] reductase: bacG, bdcA, fabG_1, fabG_2, fabG_3, fabG_6.
11) (3R)-3-Hydroxyoctanoyl-[acyl-carrier protein] <=> trans-Oct-2-enoyl-[acp]. (3R)-3-Hydroxyoctanoyl-[acyl-carrier protein] <=> trans-Oct-2-enoyl-[acp] + H2O (R04537, EC 4.2.1.59). Catalysed by 3-hydroxyacyl-[acyl-carrier protein] dehydratase / trans-2-decenoyl-[acyl-carrier protein] isomerase: fabA; 3-hydroxyacyl-[acyl-carrier-protein] dehydratase: fabZ.
12) trans-Oct-2-enoyl-[acp] <=> Octanoyl-[acp]. Octanoyl-[acp] + NAD+ <=> trans-Oct-2-enoyl-[acp] + NADH + H+ (R04958, EC 1.3.1.9). Catalysed by enoyl-[acyl-carrier protein] reductase I: fabI. Alternatively: Octanoyl-[acp] + NADP+ <=> trans-Oct-2-enoyl-[acp] + NADPH + H+ (R04959, EC 1.3.1.10). Catalysed by enoyl-[acyl-carrier protein] reductase I: fabI.
13) Octanoyl-[acp] + Malonyl-[acyl-carrier protein] <=> 3-Oxodecanoyl-[acp]. Octanoyl-[acp] + Malonyl-[acyl-carrier protein] <=> 3-Oxodecanoyl-[acp] + CO2 + Acyl-carrier protein (R04960, EC 2.3.1.179, 2.3.1.41). Catalysed by 3-oxoacyl-[acyl-carrier-protein] synthase I: fabB, G163CM_44750; 3-oxoacyl-[acyl-carrier-protein] synthase II: fabF_1, fabF_2.
14) 3-Oxodecanoyl-[acp] <=> (3R)-3-Hydroxydecanoyl-[acyl-carrier protein]. (3R)-3-Hydroxydecanoyl-[acyl-carrier protein] + NADP+ <=> 3-Oxodecanoyl-[acp] + NADPH (R04534, EC 1.1.1.100). Catalysed by 3-oxoacyl-[acyl-carrier protein] reductase: bacG, bdcA, fabG_1, fabG_2, fabG_3, fabG_6.
15) (3R)-3-Hydroxydecanoyl-[acyl-carrier protein] <=> trans-Dec-2-enoyl-[acp]. (3R)-3-Hydroxydecanoyl-[acyl-carrier protein] <=> trans-Dec-2-enoyl-[acp] + H2O (R04535, EC 4.2.1.59). Catalysed by 3-hydroxyacyl-[acyl-carrier protein] dehydratase / trans-2-decenoyl-[acyl-carrier protein] isomerase: fabA; 3-hydroxyacyl-[acyl-carrier-protein] dehydratase: fabZ.
16) trans-Dec-2-enoyl-[acp] <=> Decanoyl-[acp]. Decanoyl-[acp] + NAD+ <=> trans-Dec-2-enoyl-[acp] + NADH + H+ (R04961, EC 1.3.1.9). Catalysed by enoyl-[acyl-carrier protein] reductase I: fabI. Alternatively: Decanoyl-[acp] + NADP+ <=> trans-Dec-2-enoyl-[acp] + NADPH + H+ (R04962, EC 1.3.1.10). Catalysed by enoyl-[acyl-carrier protein] reductase I: fabI.
17) Decanoyl-[acp] + Malonyl-[acyl-carrier protein] <=> 3-Oxododecanoyl-[acp]. Decanoyl-[acp] + Malonyl-[acyl-carrier protein] <=> 3-Oxododecanoyl-[acp] + CO2 + Acyl-carrier protein (R04963, EC 2.3.1.179, 2.3.1.41). Catalysed by 3-oxoacyl-[acyl-carrier-protein] synthase I: fabB, G163CM_44750; 3-oxoacyl-[acyl-carrier-protein] synthase II: fabF_1, fabF_2.
18) 3-Oxododecanoyl-[acp] <=> (3R)-3-Hydroxydodecanoyl-[acyl-carrier protein]. (3R)-3-Hydroxydodecanoyl-[acyl-carrier protein] + NADP+ <=> 3-Oxododecanoyl-[acp] + NADPH + H+ (R04964, EC 1.1.1.100). Catalysed by 3-oxoacyl-[acyl-carrier protein] reductase: bacG, bdcA, fabG_1, fabG_2, fabG_3, fabG_6.
19) (3R)-3-Hydroxydodecanoyl-[acyl-carrier protein] <=> trans-Dodec-2-enoyl-[acp]. (3R)-3-Hydroxydodecanoyl-[acyl-carrier protein] <=> trans-Dodec-2-enoyl-[acp] + H2O (R04965, EC 4.2.1.59). Catalysed by 3-hydroxyacyl-[acyl-carrier protein] dehydratase / trans-2-decenoyl-[acyl-carrier protein] isomerase: fabA; 3-hydroxyacyl-[acyl-carrier-protein] dehydratase: fabZ.
20) trans-Dodec-2-enoyl-[acp] <=> Dodecanoyl-[acyl-carrier protein]. Dodecanoyl-[acyl-carrier protein] + NAD+ <=> trans-Dodec-2-enoyl-[acp] + NADH + H+ (R04724, EC 1.3.1.9). Catalysed by enoyl-[acyl-carrier protein] reductase I: fabI. Alternatively: Dodecanoyl-[acyl-carrier protein] + NADP+ <=> trans-Dodec-2-enoyl-[acp] + NADPH + H+ (R04725, EC 1.3.1.10). Catalysed by enoyl-[acyl-carrier protein] reductase I: fabI.
21) Dodecanoyl-[acyl-carrier protein] + Malonyl-[acyl-carrier protein] <=> 3-Oxotetradecanoyl-[acp]. Dodecanoyl-[acyl-carrier protein] + Malonyl-[acyl-carrier protein] <=> 3-Oxotetradecanoyl-[acp] + CO2 + Acyl-carrier protein (R04726, EC 2.3.1.179, 2.3.1.41). Catalysed by 3-oxoacyl-[acyl-carrier-protein] synthase I: fabB, G163CM_44750; 3-oxoacyl-[acyl-carrier-protein] synthase II: fabF_1, fabF_2.
22) 3-Oxotetradecanoyl-[acp] <=> (3R)-3-Hydroxytetradecanoyl-[acyl-carrier protein]. (3R)-3-Hydroxytetradecanoyl-[acyl-carrier protein] + NADP+ <=> 3-Oxotetradecanoyl-[acp] + NADPH + H+ (R04566, EC 1.1.1.100). Catalysed by 3-oxoacyl-[acyl-carrier protein] reductase: bacG, bdcA, fabG_1, fabG_2, fabG_3, fabG_6.
23) (3R)-3-Hydroxytetradecanoyl-[acyl-carrier protein] <=> trans-Tetradec-2-enoyl-[acp]. (3R)-3-Hydroxytetradecanoyl-[acyl-carrier protein] <=> trans-Tetradec-2-enoyl-[acp] + H2O (R04568, EC 4.2.1.59). Catalysed by 3-hydroxyacyl-[acyl-carrier protein] dehydratase / trans-2-decenoyl-[acyl-carrier protein] isomerase: fabA; 3-hydroxyacyl-[acyl-carrier-protein] dehydratase: fabZ.
24) trans-Tetradec-2-enoyl-[acp] <=> Tetradecanoyl-[acp]. Tetradecanoyl-[acp] + NAD+ <=> trans-Tetradec-2-enoyl-[acp] + NADH + H+ (R04966, EC 1.3.1.9). Catalysed by enoyl-[acyl-carrier protein] reductase I: fabI. Alternatively: Tetradecanoyl-[acp] + NADP+ <=> trans-Tetradec-2-enoyl-[acp] + NADPH + H+ (R04967, EC 1.3.1.10). Catalysed by enoyl-[acyl-carrier protein] reductase I: fabI.
25) Tetradecanoyl-[acp] + Malonyl-[acyl-carrier protein] <=> 3-Oxohexadecanoyl-[acp]. Tetradecanoyl-[acp] + Malonyl-[acyl-carrier protein] <=> 3-Oxohexadecanoyl-[acp] + CO2 + Acyl-carrier protein (R04968, EC 2.3.1.179, 2.3.1.41). Catalysed by 3-oxoacyl-[acyl-carrier-protein] synthase I: fabB, G163CM_44750; 3-oxoacyl-[acyl-carrier-protein] synthase II: fabF_1, fabF_2.
26) 3-Oxohexadecanoyl-[acp] <=> (3R)-3-Hydroxypalmitoyl-[acyl-carrier protein]. (3R)-3-Hydroxypalmitoyl-[acyl-carrier protein] + NADP+ <=> 3-Oxohexadecanoyl-[acp] + NADPH + H+ (R04543, EC 1.1.1.100). Catalysed by 3-oxoacyl-[acyl-carrier protein] reductase: bacG, bdcA, fabG_1, fabG_2, fabG_3, fabG_6.
27) (3R)-3-Hydroxypalmitoyl-[acyl-carrier protein] <=> trans-Hexadec-2-enoyl-[acp]. (3R)-3-Hydroxypalmitoyl-[acyl-carrier protein] <=> trans-Hexadec-2-enoyl-[acp] + H2O (R04544, EC 4.2.1.59). Catalysed by 3-hydroxyacyl-[acyl-carrier protein] dehydratase / trans-2-decenoyl-[acyl-carrier protein] isomerase: fabA; 3-hydroxyacyl-[acyl-carrier-protein] dehydratase: fabZ.
28) trans-Hexadec-2-enoyl-[acp] <=> Hexadecanoyl-[acp]. Hexadecanoyl-[acp] + NAD+ <=> trans-Hexadec-2-enoyl-[acp] + NADH + H+ (R04969, EC 1.3.1.9). Catalysed by enoyl-[acyl-carrier protein] reductase I: fabI. Alternatively: Hexadecanoyl-[acp] + NADP+ <=> trans-Hexadec-2-enoyl-[acp] + NADPH + H+ (R04970, EC 1.3.1.10). Catalysed by enoyl-[acyl-carrier protein] reductase I: fabI.

beta-Oxidation (module M00087, complete in this genome)
1) Palmitoyl-CoA <=> trans-Hexadec-2-enoyl-CoA. Palmitoyl-CoA + FAD <=> trans-Hexadec-2-enoyl-CoA + FADH2 (R01279, EC 1.3.99.-). Catalysed by acyl-CoA dehydrogenase: fadE (G163CM_26790).
2) trans-Hexadec-2-enoyl-CoA <=> (S)-3-Hydroxyhexadecanoyl-CoA. (S)-3-Hydroxyhexadecanoyl-CoA <=> trans-Hexadec-2-enoyl-CoA + H2O (R04738, EC 4.2.1.17). Catalysed by enoyl-CoA hydratase: paaF (G163CM_13760); 3-hydroxyacyl-CoA dehydrogenase / enoyl-CoA hydratase / 3-hydroxybutyryl-CoA epimerase: fadJ (G163CM_03080); 3-hydroxyacyl-CoA dehydrogenase / enoyl-CoA hydratase / 3-hydroxybutyryl-CoA epimerase / enoyl-CoA isomerase: fadB (G163CM_33630).
3) (S)-3-Hydroxyhexadecanoyl-CoA <=> 3-Oxopalmitoyl-CoA. (S)-3-Hydroxyhexadecanoyl-CoA + NAD+ <=> 3-Oxopalmitoyl-CoA + NADH + H+ (R04737, EC 1.1.1.35). Catalysed by 3-hydroxyacyl-CoA dehydrogenase / enoyl-CoA hydratase / 3-hydroxybutyryl-CoA epimerase: fadJ; 3-hydroxyacyl-CoA dehydrogenase / enoyl-CoA hydratase / 3-hydroxybutyryl-CoA epimerase / enoyl-CoA isomerase: fadB.
4) 3-Oxopalmitoyl-CoA <=> Tetradecanoyl-CoA + Acetyl-CoA. Tetradecanoyl-CoA + Acetyl-CoA <=> CoA + 3-Oxopalmitoyl-CoA (R03991, EC 2.3.1.16). Catalysed by acetyl-CoA acyltransferase: fadI (G163CM_03070), fadA (G163CM_33640).
5) Tetradecanoyl-CoA <=> trans-Tetradec-2-enoyl-CoA. Tetradecanoyl-CoA + FAD <=> trans-Tetradec-2-enoyl-CoA + FADH2 (R03990, EC 1.3.99.-). Catalysed by acyl-CoA dehydrogenase: fadE.
6) trans-Tetradec-2-enoyl-CoA <=> (S)-3-Hydroxytetradecanoyl-CoA. (S)-3-Hydroxytetradecanoyl-CoA <=> trans-Tetradec-2-enoyl-CoA + H2O (R04740, EC 4.2.1.17). Catalysed by enoyl-CoA hydratase: paaF; 3-hydroxyacyl-CoA dehydrogenase / enoyl-CoA hydratase / 3-hydroxybutyryl-CoA epimerase: fadJ; 3-hydroxyacyl-CoA dehydrogenase / enoyl-CoA hydratase / 3-hydroxybutyryl-CoA epimerase / enoyl-CoA isomerase: fadB.
7) (S)-3-Hydroxytetradecanoyl-CoA <=> 3-Oxotetradecanoyl-CoA. (S)-3-Hydroxytetradecanoyl-CoA + NAD+ <=> 3-Oxotetradecanoyl-CoA + NADH (R04739, EC 1.1.1.35). Catalysed by 3-hydroxyacyl-CoA dehydrogenase / enoyl-CoA hydratase / 3-hydroxybutyryl-CoA epimerase: fadJ; 3-hydroxyacyl-CoA dehydrogenase / enoyl-CoA hydratase / 3-hydroxybutyryl-CoA epimerase / enoyl-CoA isomerase: fadB.
8) 3-Oxotetradecanoyl-CoA <=> Lauroyl-CoA + Acetyl-CoA. Lauroyl-CoA + Acetyl-CoA <=> CoA + 3-Oxotetradecanoyl-CoA (R03858, EC 2.3.1.16). Catalysed by acetyl-CoA acyltransferase: fadI, fadA.
9) Lauroyl-CoA <=> 2-trans-Dodecenoyl-CoA. Lauroyl-CoA + FAD <=> 2-trans-Dodecenoyl-CoA + FADH2 (R03857, EC 1.3.99.-). Catalysed by acyl-CoA dehydrogenase: fadE.
10) 2-trans-Dodecenoyl-CoA <=> (S)-3-Hydroxydodecanoyl-CoA. (S)-3-Hydroxydodecanoyl-CoA <=> 2-trans-Dodecenoyl-CoA + H2O (R04170, EC 4.2.1.17). Catalysed by enoyl-CoA hydratase: paaF; 3-hydroxyacyl-CoA dehydrogenase / enoyl-CoA hydratase / 3-hydroxybutyryl-CoA epimerase: fadJ; 3-hydroxyacyl-CoA dehydrogenase / enoyl-CoA hydratase / 3-hydroxybutyryl-CoA epimerase / enoyl-CoA isomerase: fadB.
11) (S)-3-Hydroxydodecanoyl-CoA <=> 3-Oxododecanoyl-CoA. (S)-3-Hydroxydodecanoyl-CoA + NAD+ <=> 3-Oxododecanoyl-CoA + NADH + H+ (R04741, EC 1.1.1.35). Catalysed by 3-hydroxyacyl-CoA dehydrogenase / enoyl-CoA hydratase / 3-hydroxybutyryl-CoA epimerase: fadJ; 3-hydroxyacyl-CoA dehydrogenase / enoyl-CoA hydratase / 3-hydroxybutyryl-CoA epimerase / enoyl-CoA isomerase: fadB.
12) 3-Oxododecanoyl-CoA <=> Decanoyl-CoA + Acetyl-CoA. Decanoyl-CoA + Acetyl-CoA <=> CoA + 3-Oxododecanoyl-CoA (R04742, EC 2.3.1.16). Catalysed by acetyl-CoA acyltransferase: fadI, fadA.
13) Decanoyl-CoA <=> trans-Dec-2-enoyl-CoA. Decanoyl-CoA + FAD <=> trans-Dec-2-enoyl-CoA + FADH2 (R04754, EC 1.3.99.-). Catalysed by acyl-CoA dehydrogenase: fadE.
14) trans-Dec-2-enoyl-CoA <=> (S)-Hydroxydecanoyl-CoA. (S)-Hydroxydecanoyl-CoA <=> trans-Dec-2-enoyl-CoA + H2O (R04744, EC 4.2.1.17). Catalysed by enoyl-CoA hydratase: paaF; 3-hydroxyacyl-CoA dehydrogenase / enoyl-CoA hydratase / 3-hydroxybutyryl-CoA epimerase: fadJ; 3-hydroxyacyl-CoA dehydrogenase / enoyl-CoA hydratase / 3-hydroxybutyryl-CoA epimerase / enoyl-CoA isomerase: fadB.
15) (S)-Hydroxydecanoyl-CoA <=> 3-Oxodecanoyl-CoA. Reaction R04743. No gene is listed for this step.
16) 3-Oxodecanoyl-CoA <=> Octanoyl-CoA + Acetyl-CoA. Octanoyl-CoA + Acetyl-CoA <=> CoA + 3-Oxodecanoyl-CoA (R03778, EC 2.3.1.16). Catalysed by acetyl-CoA acyltransferase: fadI, fadA.
17) Octanoyl-CoA <=> trans-Oct-2-enoyl-CoA. Octanoyl-CoA + FAD <=> trans-Oct-2-enoyl-CoA + FADH2 (R03777, EC 1.3.99.-). Catalysed by acyl-CoA dehydrogenase: fadE.
18) trans-Oct-2-enoyl-CoA <=> (S)-3-Hydroxyoctanoyl-CoA. (S)-3-Hydroxyoctanoyl-CoA <=> trans-Oct-2-enoyl-CoA + H2O (R04746, EC 4.2.1.17). Catalysed by enoyl-CoA hydratase: paaF; 3-hydroxyacyl-CoA dehydrogenase / enoyl-CoA hydratase / 3-hydroxybutyryl-CoA epimerase: fadJ; 3-hydroxyacyl-CoA dehydrogenase / enoyl-CoA hydratase / 3-hydroxybutyryl-CoA epimerase / enoyl-CoA isomerase: fadB.
19) (S)-3-Hydroxyoctanoyl-CoA <=> 3-Oxooctanoyl-CoA. (S)-3-Hydroxyoctanoyl-CoA + NAD+ <=> 3-Oxooctanoyl-CoA + NADH + H+ (R04745, EC 1.1.1.35). Catalysed by 3-hydroxyacyl-CoA dehydrogenase / enoyl-CoA hydratase / 3-hydroxybutyryl-CoA epimerase: fadJ; 3-hydroxyacyl-CoA dehydrogenase / enoyl-CoA hydratase / 3-hydroxybutyryl-CoA epimerase / enoyl-CoA isomerase: fadB.
20) 3-Oxooctanoyl-CoA <=> Hexanoyl-CoA + Acetyl-CoA. Hexanoyl-CoA + Acetyl-CoA <=> CoA + 3-Oxooctanoyl-CoA (R04747, EC 2.3.1.16). Catalysed by acetyl-CoA acyltransferase: fadI, fadA.
21) Hexanoyl-CoA <=> trans-Hex-2-enoyl-CoA. Hexanoyl-CoA + FAD <=> trans-Hex-2-enoyl-CoA + FADH2 (R04751, EC 1.3.99.-). Catalysed by acyl-CoA dehydrogenase: fadE.
22) trans-Hex-2-enoyl-CoA <=> (S)-Hydroxyhexanoyl-CoA. (S)-Hydroxyhexanoyl-CoA <=> trans-Hex-2-enoyl-CoA + H2O (R04749, EC 4.2.1.17). Catalysed by enoyl-CoA hydratase: paaF; 3-hydroxyacyl-CoA dehydrogenase / enoyl-CoA hydratase / 3-hydroxybutyryl-CoA epimerase: fadJ; 3-hydroxyacyl-CoA dehydrogenase / enoyl-CoA hydratase / 3-hydroxybutyryl-CoA epimerase / enoyl-CoA isomerase: fadB.
23) (S)-Hydroxyhexanoyl-CoA <=> 3-Oxohexanoyl-CoA. (S)-Hydroxyhexanoyl-CoA + NAD+ <=> 3-Oxohexanoyl-CoA + NADH + H+ (R04748, EC 1.1.1.35). Catalysed by 3-hydroxyacyl-CoA dehydrogenase / enoyl-CoA hydratase / 3-hydroxybutyryl-CoA epimerase: fadJ; 3-hydroxyacyl-CoA dehydrogenase / enoyl-CoA hydratase / 3-hydroxybutyryl-CoA epimerase / enoyl-CoA isomerase: fadB.
24) 3-Oxohexanoyl-CoA <=> Butanoyl-CoA + Acetyl-CoA. Acetyl-CoA + Butanoyl-CoA <=> CoA + 3-Oxohexanoyl-CoA (R01177, EC 2.3.1.16, 2.3.1.9). Catalysed by acetyl-CoA C-acetyltransferase: thlA (G163CM_44910); acetyl-CoA acyltransferase: fadI, fadA.
25) Butanoyl-CoA <=> Crotonoyl-CoA. Butanoyl-CoA + FAD <=> FADH2 + Crotonoyl-CoA (R01175, EC 1.3.99.-). Catalysed by acyl-CoA dehydrogenase: fadE.
26) Crotonoyl-CoA <=> (S)-3-Hydroxybutanoyl-CoA. (S)-3-Hydroxybutanoyl-CoA <=> Crotonoyl-CoA + H2O (R03026, EC 4.2.1.17). Catalysed by enoyl-CoA hydratase: paaF; 3-hydroxyacyl-CoA dehydrogenase / enoyl-CoA hydratase / 3-hydroxybutyryl-CoA epimerase: fadJ; 3-hydroxyacyl-CoA dehydrogenase / enoyl-CoA hydratase / 3-hydroxybutyryl-CoA epimerase / enoyl-CoA isomerase: fadB.
27) (S)-3-Hydroxybutanoyl-CoA <=> Acetoacetyl-CoA. (S)-3-Hydroxybutanoyl-CoA + NAD+ <=> Acetoacetyl-CoA + NADH + H+ (R01975, EC 1.1.1.35). Catalysed by 3-hydroxyacyl-CoA dehydrogenase / enoyl-CoA hydratase / 3-hydroxybutyryl-CoA epimerase: fadJ; 3-hydroxyacyl-CoA dehydrogenase / enoyl-CoA hydratase / 3-hydroxybutyryl-CoA epimerase / enoyl-CoA isomerase: fadB.
28) Acetoacetyl-CoA <=> Acetyl-CoA. 2 Acetyl-CoA <=> CoA + Acetoacetyl-CoA (R00238, EC 2.3.1.16, 2.3.1.9). Catalysed by acetyl-CoA C-acetyltransferase: thlA; acetyl-CoA acyltransferase: fadI, fadA.

Tetrahydrofolate biosynthesis, GTP => THF (module M00126, complete in this genome)
1) GTP <=> Formamidopyrimidine nucleoside triphosphate. GTP + H2O <=> Formamidopyrimidine nucleoside triphosphate (R00428, EC 3.5.4.16). Catalysed by GTP cyclohydrolase IA: folE (G163CM_04550).
2) Formamidopyrimidine nucleoside triphosphate <=> 2,5-Diaminopyrimidine nucleoside triphosphate. Formamidopyrimidine nucleoside triphosphate + H2O <=> 2,5-Diaminopyrimidine nucleoside triphosphate + Formate (R05046, EC 3.5.4.16). Catalysed by GTP cyclohydrolase IA: folE.
3) 2,5-Diaminopyrimidine nucleoside triphosphate <=> 2,5-Diamino-6-(5'-triphosphoryl-3',4'-trihydroxy-2'-oxopentyl)-amino-4-oxopyrimidine (R05048, EC 3.5.4.16). Catalysed by GTP cyclohydrolase IA: folE.
4) 2,5-Diamino-6-(5'-triphosphoryl-3',4'-trihydroxy-2'-oxopentyl)-amino-4-oxopyrimidine <=> 7,8-Dihydroneopterin 3'-triphosphate. 7,8-Dihydroneopterin 3'-triphosphate + H2O <=> 2,5-Diamino-6-(5'-triphosphoryl-3',4'-trihydroxy-2'-oxopentyl)-amino-4-oxopyrimidine (R04639, EC 3.5.4.16). Catalysed by GTP cyclohydrolase IA: folE.
5) 7,8-Dihydroneopterin 3'-triphosphate <=> Dihydroneopterin phosphate. 7,8-Dihydroneopterin 3'-triphosphate + H2O <=> Dihydroneopterin phosphate + Diphosphate (R04638, EC 3.6.1.67). Catalysed by dihydroneopterin triphosphate diphosphatase: nudB (G163CM_07980).
6) Dihydroneopterin phosphate <=> 7,8-Dihydroneopterin. Reaction R04621. No gene is listed for this step.
  Alternative to steps 5-6: 7,8-Dihydroneopterin 3'-triphosphate <=> 7,8-Dihydroneopterin. 7,8-Dihydroneopterin 3'-triphosphate + 3 H2O <=> 7,8-Dihydroneopterin + 3 Orthophosphate (R04620, EC 3.1.3.1). Catalysed by alkaline phosphatase: phoA (G163CM_24820).
7) 7,8-Dihydroneopterin <=> 6-(Hydroxymethyl)-7,8-dihydropterin. 7,8-Dihydroneopterin <=> Glycolaldehyde + 6-(Hydroxymethyl)-7,8-dihydropterin (R03504, EC 4.1.2.25). Catalysed by 7,8-dihydroneopterin aldolase/epimerase/oxygenase: folB (G163CM_42500).
8) 6-(Hydroxymethyl)-7,8-dihydropterin <=> 6-Hydroxymethyl-7,8-dihydropterin diphosphate. ATP + 6-(Hydroxymethyl)-7,8-dihydropterin <=> AMP + 6-Hydroxymethyl-7,8-dihydropterin diphosphate (R03503, EC 2.7.6.3). Catalysed by 2-amino-4-hydroxy-6-hydroxymethyldihydropteridine diphosphokinase: folK (G163CM_27560).
9) From the product of step 7: 6-(Hydroxymethyl)-7,8-dihydropterin <=> Dihydropteroate. 6-(Hydroxymethyl)-7,8-dihydropterin + 4-Aminobenzoate <=> Dihydropteroate + H2O (R03066, EC 2.5.1.15). Catalysed by dihydropteroate synthase: folP (G163CM_41380).
10) From the product of step 8: 6-Hydroxymethyl-7,8-dihydropterin diphosphate <=> Dihydropteroate. 6-Hydroxymethyl-7,8-dihydropterin diphosphate + 4-Aminobenzoate <=> Diphosphate + Dihydropteroate (R03067, EC 2.5.1.15). Catalysed by dihydropteroate synthase: folP.
11) Dihydropteroate <=> Dihydrofolate. ATP + Dihydropteroate + L-Glutamate <=> ADP + Orthophosphate + Dihydrofolate (R02237, EC 6.3.2.12, 6.3.2.17). Catalysed by dihydrofolate synthase / folylpolyglutamate synthase: folC (G163CM_03280).
12) Dihydrofolate <=> Tetrahydrofolate. Tetrahydrofolate + NAD+ <=> Dihydrofolate + NADH + H+ (R00936, EC 1.5.1.3). Catalysed by dihydrofolate reductase: G163CM_28540; dihydromonapterin reductase / dihydrofolate reductase: folM (G163CM_10970). Alternatively: Tetrahydrofolate + NADP+ <=> Dihydrofolate + NADPH + H+ (R00939, EC 1.5.1.3). Catalysed by dihydrofolate reductase: G163CM_28540; dihydromonapterin reductase / dihydrofolate reductase: folM.

Citrate cycle (TCA cycle, Krebs cycle) (module M00009, complete in this genome)
1) Acetyl-CoA + Oxaloacetate <=> Citrate. Citrate + CoA <=> Acetyl-CoA + H2O + Oxaloacetate (R00351, EC 2.3.3.1, 2.3.3.5). Catalysed by citrate synthase: gltA_1 (G163CM_13130), gltA_2 (G163CM_21300); 2-methylcitrate synthase: prpC (G163CM_08980).
2) Citrate <=> Isocitrate. Citrate <=> cis-Aconitate + H2O (R01325, EC 4.2.1.3). Catalysed by aconitate hydratase: acnA (G163CM_14660); aconitate hydratase 2 / 2-methylisocitrate dehydratase: acnB (G163CM_27810). Then: Isocitrate <=> cis-Aconitate + H2O (R01900, EC 4.2.1.3). Catalysed by aconitate hydratase: acnA; aconitate hydratase 2 / 2-methylisocitrate dehydratase: acnB. Alternatively: Citrate <=> Isocitrate (R01324, EC 4.2.1.3). Catalysed by aconitate hydratase: acnA; aconitate hydratase 2 / 2-methylisocitrate dehydratase: acnB.
3) Isocitrate <=> 2-Oxoglutarate. Isocitrate + NADP+ <=> Oxalosuccinate + NADPH + H+ (R01899, EC 1.1.1.42). Catalysed by isocitrate dehydrogenase: icd (G163CM_15930). Then: Oxalosuccinate <=> 2-Oxoglutarate + CO2 (R00268, EC 1.1.1.42). Catalysed by isocitrate dehydrogenase: icd. Alternatively: Isocitrate + NADP+ <=> 2-Oxoglutarate + CO2 + NADPH + H+ (R00267, EC 1.1.1.42). Catalysed by isocitrate dehydrogenase: icd.
4) 2-Oxoglutarate + Enzyme N6-(lipoyl)lysine => [Dihydrolipoyllysine-residue succinyltransferase] S-succinyldihydrolipoyllysine. 2-Oxoglutarate + Thiamin diphosphate <=> 3-Carboxy-1-hydroxypropyl-ThPP + CO2 (R00621, EC 1.2.4.2). Catalysed by 2-oxoglutarate dehydrogenase E1 component: sucA (G163CM_21250). Then: 3-Carboxy-1-hydroxypropyl-ThPP + Enzyme N6-(lipoyl)lysine <=> [Dihydrolipoyllysine-residue succinyltransferase] S-succinyldihydrolipoyllysine + Thiamin diphosphate (R03316, EC 1.2.4.2). Catalysed by 2-oxoglutarate dehydrogenase E1 component: sucA. Alternatively: 2-Oxoglutarate + Enzyme N6-(lipoyl)lysine <=> [Dihydrolipoyllysine-residue succinyltransferase] S-succinyldihydrolipoyllysine + CO2 (R01700, EC 1.2.4.2). Catalysed by 2-oxoglutarate dehydrogenase E1 component: sucA.
5) [Dihydrolipoyllysine-residue succinyltransferase] S-succinyldihydrolipoyllysine => Succinyl-CoA + Enzyme N6-(dihydrolipoyl)lysine. Succinyl-CoA + Enzyme N6-(dihydrolipoyl)lysine <=> CoA + [Dihydrolipoyllysine-residue succinyltransferase] S-succinyldihydrolipoyllysine (R02570, EC 2.3.1.61). Catalysed by 2-oxoglutarate dehydrogenase E2 component (dihydrolipoamide succinyltransferase): sucB (G163CM_21240).
6) Enzyme N6-(dihydrolipoyl)lysine <=> Enzyme N6-(lipoyl)lysine. Enzyme N6-(dihydrolipoyl)lysine + NAD+ <=> Enzyme N6-(lipoyl)lysine + NADH + H+ (R07618, EC 1.8.1.4). Catalysed by dihydrolipoyl dehydrogenase: lpdA (G163CM_27840).
7) Succinyl-CoA <=> Succinate. ATP + Succinate + CoA <=> ADP + Orthophosphate + Succinyl-CoA (R00405, EC 6.2.1.5). Catalysed by succinyl-CoA synthetase alpha subunit: sucD (G163CM_21220); succinyl-CoA synthetase beta subunit: sucC (G163CM_21230).
8) Succinate <=> Fumarate. Quinone + Succinate <=> Hydroquinone + Fumarate (R02164, EC 1.3.5.1). Catalysed by succinate dehydrogenase flavoprotein subunit: sdhA (G163CM_21270); succinate dehydrogenase iron-sulfur subunit: sdhB (G163CM_21260); succinate dehydrogenase cytochrome b subunit: sdhC (G163CM_21290); succinate dehydrogenase membrane anchor subunit: sdhD (G163CM_21280); succinate dehydrogenase flavoprotein subunit: frdA (G163CM_31390); succinate dehydrogenase iron-sulfur subunit: frdB (G163CM_31400); succinate dehydrogenase subunit C: frdC (G163CM_31410); succinate dehydrogenase subunit D: frdD (G163CM_31420).
9) Fumarate <=> (S)-Malate. (S)-Malate <=> Fumarate + H2O (R01082, EC 4.2.1.2). Catalysed by fumarate hydratase D: fumD (G163CM_09940); fumarate hydratase, class I: fumB (G163CM_06730), fumA (G163CM_10910); fumarate hydratase, class II: fumC (G163CM_10920).
10) (S)-Malate <=> Oxaloacetate. (S)-Malate + NAD+ <=> Oxaloacetate + NADH + H+ (R00342, EC 1.1.1.37). Catalysed by malate dehydrogenase: mdh (G163CM_40700). Alternatively: (S)-Malate + Quinone <=> Oxaloacetate + Hydroquinone (R00361, EC 1.1.5.4). Catalysed by malate dehydrogenase (quinone): mqo_1 (G163CM_04180), mqo_2 (G163CM_12360).

De novo purine biosynthesis, PRPP + glutamine => IMP (module M00048, complete in this genome)
1) 5-Phospho-alpha-D-ribose 1-diphosphate + L-Glutamine <=> 5-Phosphoribosylamine. 5-Phosphoribosylamine + Diphosphate + L-Glutamate <=> L-Glutamine + 5-Phospho-alpha-D-ribose 1-diphosphate + H2O (R01072, EC 2.4.2.14). Catalysed by amidophosphoribosyltransferase: purF (G163CM_03310).
2) 5-Phosphoribosylamine <=> 5'-Phosphoribosylglycinamide. ATP + 5-Phosphoribosylamine + Glycine <=> ADP + Orthophosphate + 5'-Phosphoribosylglycinamide (R04144, EC 6.3.4.13). Catalysed by phosphoribosylamine---glycine ligase: purD (G163CM_33130).
3) 5'-Phosphoribosylglycinamide <=> 5'-Phosphoribosyl-N-formylglycinamide. 10-Formyltetrahydrofolate + 5'-Phosphoribosylglycinamide <=> Tetrahydrofolate + 5'-Phosphoribosyl-N-formylglycinamide (R04325, EC 2.1.2.2). Catalysed by phosphoribosylglycinamide formyltransferase 1: purN (G163CM_01620). Alternatively: Formate + ATP + 5'-Phosphoribosylglycinamide <=> ADP + Orthophosphate + 5'-Phosphoribosyl-N-formylglycinamide (R06974, EC 6.3.1.21). Catalysed by phosphoribosylglycinamide formyltransferase 2: purT (G163CM_08200).
